A KEGG organism pathway
Organism: Cucurbita pepo subsp. pepo (vegetable marrow) (Eukaryotes > Plants > Eudicots > Cucumber family) (part 2 of 6)
Derived from the reference map by orthology, which does not show that the pathway is active here.

Reaction sequence 9
(9) 2-Carboxy-1,4-naphthoquinone + Phytyl diphosphate <=> 2-Phytyl-1,4-naphthoquinone. Phytyl diphosphate + 2-Carboxy-1,4-naphthoquinone <=> 2-Phytyl-1,4-naphthoquinone + Diphosphate + CO2 (R12255, EC 2.5.1.130). Catalysed by 2-carboxy-1,4-naphthoquinone phytyltransferase: ABC4 (111793077).
(10) 2-Phytyl-1,4-naphthoquinone <=> Demethylphylloquinol. 2-Phytyl-1,4-naphthoquinone + NADPH + H+ <=> Demethylphylloquinol + NADP+ (R11061, EC 1.6.5.12). Catalysed by demethylphylloquinone reductase: NDC1 (111782254).
(11) Demethylphylloquinol <=> Phylloquinol. Demethylphylloquinol + S-Adenosyl-L-methionine <=> Phylloquinol + S-Adenosyl-L-homocysteine (R04994, EC 2.1.1.329). Catalysed by demethylphylloquinol methyltransferase: 111798157, 111805142.

Reaction sequence 10
(1) GTP <=> 2,5-Diamino-6-(5-phospho-D-ribosylamino)pyrimidin-4(3H)-one. GTP + 4 H2O <=> Formate + 2,5-Diamino-6-(5-phospho-D-ribosylamino)pyrimidin-4(3H)-one + 2 Orthophosphate (R00425, EC 3.5.4.25). Catalysed by 3,4-dihydroxy 2-butanone 4-phosphate synthase / GTP cyclohydrolase II: 111787059, 111801775, 111808559, 111809353.
(2) 2,5-Diamino-6-(5-phospho-D-ribosylamino)pyrimidin-4(3H)-one <=> 5-Amino-6-(5'-phosphoribosylamino)uracil. 2,5-Diamino-6-(5-phospho-D-ribosylamino)pyrimidin-4(3H)-one + H2O <=> 5-Amino-6-(5'-phosphoribosylamino)uracil + Ammonia (R03459, EC 3.5.4.26). Catalysed by diaminohydroxyphosphoribosylaminopyrimidine deaminase / 5-amino-6-(5-phosphoribosylamino)uracil reductase: PYRD (111778568), 111779681, 111784069.
(3) 5-Amino-6-(5'-phosphoribosylamino)uracil <=> 5-Amino-6-(5'-phospho-D-ribitylamino)uracil. 5-Amino-6-(5'-phospho-D-ribitylamino)uracil + NADP+ <=> 5-Amino-6-(5'-phosphoribosylamino)uracil + NADPH + H+ (R03458, EC 1.1.1.193). Catalysed by diaminohydroxyphosphoribosylaminopyrimidine deaminase / 5-amino-6-(5-phosphoribosylamino)uracil reductase: PYRD, 111779681, 111784069.
(4) 5-Amino-6-(5'-phospho-D-ribitylamino)uracil <=> 5-Amino-6-(1-D-ribitylamino)uracil. 5-Amino-6-(5'-phospho-D-ribitylamino)uracil + H2O <=> 5-Amino-6-(1-D-ribitylamino)uracil + Orthophosphate (R07280, EC 3.1.3.104). Catalysed by FMN hydrolase / 5-amino-6-(5-phospho-D-ribitylamino)uracil phosphatase: FHY1 (111798375); 5-amino-6-(5-phospho-D-ribitylamino)uracil phosphatase: 111787505, 111810738.
(5) New starting compound: D-Ribulose 5-phosphate <=> L-3,4-Dihydroxybutan-2-one 4-phosphate. D-Ribulose 5-phosphate <=> L-3,4-Dihydroxybutan-2-one 4-phosphate + Formate (R07281, EC 4.1.99.12). Catalysed by 3,4-dihydroxy 2-butanone 4-phosphate synthase / GTP cyclohydrolase II: 111787059, 111801775, 111808559, 111809353.
(6) 5-Amino-6-(1-D-ribitylamino)uracil + L-3,4-Dihydroxybutan-2-one 4-phosphate <=> 6,7-Dimethyl-8-(D-ribityl)lumazine. 5-Amino-6-(1-D-ribitylamino)uracil + L-3,4-Dihydroxybutan-2-one 4-phosphate <=> 6,7-Dimethyl-8-(D-ribityl)lumazine + 2 H2O + Orthophosphate (R04457, EC 2.5.1.78). Catalysed by 6,7-dimethyl-8-ribityllumazine synthase: 111798372, 111805489.
(7) 6,7-Dimethyl-8-(D-ribityl)lumazine <=> Riboflavin. 2 6,7-Dimethyl-8-(D-ribityl)lumazine <=> Riboflavin + 5-Amino-6-(1-D-ribitylamino)uracil (R00066, EC 2.5.1.9). Catalysed by riboflavin synthase: 111777808, 111794369.
(8) Riboflavin <=> FMN. ATP + Riboflavin <=> ADP + FMN (R00549, EC 2.7.1.26). Catalysed by riboflavin kinase / FMN hydrolase: FMN/FHY (111783209), 111793148.
(9) FMN <=> FAD. ATP + FMN <=> Diphosphate + FAD (R00161, EC 2.7.7.2). Catalysed by FAD synthetase: 111788352.

Reaction sequence 11
(1) D-Glyceraldehyde 3-phosphate + Pyruvate <=> 1-Deoxy-D-xylulose 5-phosphate. Pyruvate + D-Glyceraldehyde 3-phosphate <=> 1-Deoxy-D-xylulose 5-phosphate + CO2 (R05636, EC 2.2.1.7). Catalysed by 1-deoxy-D-xylulose-5-phosphate synthase: 111778678, 111792331, DXPS3 (111798648), 111807062, 111810733.
(2) 1-Deoxy-D-xylulose 5-phosphate <=> 2-C-Methyl-D-erythritol 4-phosphate. 2-C-Methyl-D-erythritol 4-phosphate + NADP+ <=> 1-Deoxy-D-xylulose 5-phosphate + NADPH + H+ (R05688, EC 1.1.1.267). Catalysed by 1-deoxy-D-xylulose-5-phosphate reductoisomerase: DXR (111779838).
(3) 2-C-Methyl-D-erythritol 4-phosphate <=> 4-(Cytidine 5'-diphospho)-2-C-methyl-D-erythritol. 2-C-Methyl-D-erythritol 4-phosphate + CTP <=> 4-(Cytidine 5'-diphospho)-2-C-methyl-D-erythritol + Diphosphate (R05633, EC 2.7.7.60). Catalysed by 2-C-methyl-D-erythritol 4-phosphate cytidylyltransferase: ISPD (111810878).
(4) 4-(Cytidine 5'-diphospho)-2-C-methyl-D-erythritol <=> 2-Phospho-4-(cytidine 5'-diphospho)-2-C-methyl-D-erythritol. 4-(Cytidine 5'-diphospho)-2-C-methyl-D-erythritol + ATP <=> 2-Phospho-4-(cytidine 5'-diphospho)-2-C-methyl-D-erythritol + ADP (R05634, EC 2.7.1.148). Catalysed by 4-diphosphocytidyl-2-C-methyl-D-erythritol kinase: 111779832.
(5) 2-Phospho-4-(cytidine 5'-diphospho)-2-C-methyl-D-erythritol <=> 2-C-Methyl-D-erythritol 2,4-cyclodiphosphate. 2-Phospho-4-(cytidine 5'-diphospho)-2-C-methyl-D-erythritol <=> 2-C-Methyl-D-erythritol 2,4-cyclodiphosphate + CMP (R05637, EC 4.6.1.12). Catalysed by 2-C-methyl-D-erythritol 2,4-cyclodiphosphate synthase: ISPF (111807348), 111807352.
(6) 2-C-Methyl-D-erythritol 2,4-cyclodiphosphate <=> 1-Hydroxy-2-methyl-2-butenyl 4-diphosphate. 2-C-Methyl-D-erythritol 2,4-cyclodiphosphate + 2 Reduced ferredoxin <=> 1-Hydroxy-2-methyl-2-butenyl 4-diphosphate + H2O + 2 Oxidized ferredoxin (R08689, EC 1.17.7.1). Catalysed by (E)-4-hydroxy-3-methylbut-2-enyl-diphosphate synthase: 111783112, 111786286, 111787829. Alternatively: 1-Hydroxy-2-methyl-2-butenyl 4-diphosphate + H2O + Oxidized flavodoxin <=> 2-C-Methyl-D-erythritol 2,4-cyclodiphosphate + Reduced flavodoxin (R10859, EC 1.17.7.3). Catalysed by (E)-4-hydroxy-3-methylbut-2-enyl-diphosphate synthase: 111783112, 111786286, 111787829.
(7) 1-Hydroxy-2-methyl-2-butenyl 4-diphosphate <=> Isopentenyl diphosphate. 1-Hydroxy-2-methyl-2-butenyl 4-diphosphate + 2 Reduced ferredoxin + 2 H+ <=> Isopentenyl diphosphate + 2 Oxidized ferredoxin + H2O (R05884, EC 1.17.7.4). Catalysed by 4-hydroxy-3-methylbut-2-en-1-yl diphosphate reductase: 111776877, HDR (111811865).
(8) Isopentenyl diphosphate <=> Dimethylallyl diphosphate (R01123, EC 5.3.3.2). Catalysed by isopentenyl-diphosphate Delta-isomerase: 111780066, 111780067, 111784081, 111805754.

Reaction sequence 12
(1) L-Aspartate <=> 4-Phospho-L-aspartate. ATP + L-Aspartate <=> ADP + 4-Phospho-L-aspartate (R00480, EC 2.7.2.4). Catalysed by aspartate kinase: 111808020, 111808916; bifunctional aspartokinase / homoserine dehydrogenase 1: 111796915.
(2) 4-Phospho-L-aspartate <=> L-Aspartate 4-semialdehyde. L-Aspartate 4-semialdehyde + Orthophosphate + NADP+ <=> 4-Phospho-L-aspartate + NADPH + H+ (R02291, EC 1.2.1.11). Catalysed by aspartate-semialdehyde dehydrogenase: 111781535, 111788078.
(3) L-Aspartate 4-semialdehyde <=> (2S,4S)-4-Hydroxy-2,3,4,5-tetrahydrodipicolinate. L-Aspartate 4-semialdehyde + Pyruvate <=> (2S,4S)-4-Hydroxy-2,3,4,5-tetrahydrodipicolinate + H2O (R10147, EC 4.3.3.7). Catalysed by 4-hydroxy-tetrahydrodipicolinate synthase: 111791537, 111800922.
(4) (2S,4S)-4-Hydroxy-2,3,4,5-tetrahydrodipicolinate <=> 2,3,4,5-Tetrahydrodipicolinate. 2,3,4,5-Tetrahydrodipicolinate + NAD+ + H2O <=> (2S,4S)-4-Hydroxy-2,3,4,5-tetrahydrodipicolinate + NADH + H+ (R04198, EC 1.17.1.8). Catalysed by 4-hydroxy-tetrahydrodipicolinate reductase: 111779409. Alternatively: 2,3,4,5-Tetrahydrodipicolinate + NADP+ + H2O <=> (2S,4S)-4-Hydroxy-2,3,4,5-tetrahydrodipicolinate + NADPH + H+ (R04199, EC 1.17.1.8). Catalysed by 4-hydroxy-tetrahydrodipicolinate reductase: 111779409.
(5) 2,3,4,5-Tetrahydrodipicolinate <=> LL-2,6-Diaminoheptanedioate. LL-2,6-Diaminoheptanedioate + 2-Oxoglutarate <=> 2,3,4,5-Tetrahydrodipicolinate + L-Glutamate + H2O (R07613, EC 2.6.1.83). Catalysed by LL-diaminopimelate aminotransferase: 111806512, 111808236, 111810428.
(6) LL-2,6-Diaminoheptanedioate <=> meso-2,6-Diaminoheptanedioate (R02735, EC 5.1.1.7). Catalysed by diaminopimelate epimerase: 111781601, 111786177, 111803986.
(7) meso-2,6-Diaminoheptanedioate <=> L-Lysine. meso-2,6-Diaminoheptanedioate <=> L-Lysine + CO2 (R00451, EC 4.1.1.20). Catalysed by diaminopimelate decarboxylase: 111776903.

Reaction sequence 13
(1) D-Fructose 6-phosphate <=> D-Mannose 6-phosphate. D-Mannose 6-phosphate <=> D-Fructose 6-phosphate (R00772, EC 5.3.1.8). Catalysed by mannose-6-phosphate isomerase: 111776514, 111787476, 111789871, 111808100.
(2) D-Mannose 6-phosphate <=> D-Mannose 1-phosphate (R01818, EC 5.4.2.8). Catalysed by phosphomannomutase: PMM (111779242).
(3) D-Mannose 1-phosphate <=> GDP-mannose. GTP + D-Mannose 1-phosphate <=> Diphosphate + GDP-mannose (R00885, EC 2.7.7.13). Catalysed by mannose-1-phosphate guanylyltransferase: 111780153, 111790814, 111793171, 111801665, 111808866.
(4) GDP-mannose <=> GDP-L-galactose (R00889, EC 5.1.3.18). Catalysed by GDP-D-mannose 3', 5'-epimerase: 111784760, 111798673, GME (111805991).
(5) GDP-L-galactose <=> beta-L-Galactose 1-phosphate. GDP-L-galactose + D-Mannose 1-phosphate <=> beta-L-Galactose 1-phosphate + GDP-mannose (R07678, EC 2.7.7.69). Catalysed by GDP-L-galactose phosphorylase: 111783326, 111788707, 111796491.
(6) beta-L-Galactose 1-phosphate <=> L-Galactose. beta-L-Galactose 1-phosphate + H2O <=> L-Galactose + Orthophosphate (R07674, EC 3.1.3.93). Catalysed by inositol-phosphate phosphatase / L-galactose 1-phosphate phosphatase: 111782853, 111785922, 111785977, 111801415, 111803740; inositol-phosphate phosphatase / L-galactose 1-phosphate phosphatase / histidinol-phosphatase: IMPL2.
(7) L-Galactose <=> L-Galactono-1,4-lactone. L-Galactose + NAD+ <=> L-Galactono-1,4-lactone + NADH + H+ (R07675, EC 1.1.1.316). Catalysed by L-galactose dehydrogenase: 111776398.
(8) L-Galactono-1,4-lactone <=> Ascorbate. L-Galactono-1,4-lactone + 2 Ferricytochrome c <=> Ascorbate + 2 Ferrocytochrome c + 2 H+ (R00640, EC 1.3.2.3). Catalysed by L-galactono-1,4-lactone dehydrogenase: GLDH (111781077).

Reaction sequence 14
(1) Geranylgeranyl diphosphate <=> ent-Copalyl diphosphate (R02068, EC 5.5.1.13). Catalysed by ent-copalyl diphosphate synthase: GA1 (111776354), 111795944.
(2) ent-Copalyl diphosphate <=> ent-Kaurene. ent-Copalyl diphosphate <=> ent-Kaurene + Diphosphate (R05092, EC 4.2.3.19). Catalysed by ent-kaurene synthase: GA2 (111811232).
(3) ent-Kaurene <=> Kaur-16-en-18-ol. ent-Kaurene + [Reduced NADPH---hemoprotein reductase] + Oxygen <=> Kaur-16-en-18-ol + [Oxidized NADPH---hemoprotein reductase] + H2O (R06291, EC 1.14.14.86). Catalysed by ent-kaurene oxidase: 111788623, 111797494.
(4) Kaur-16-en-18-ol <=> Kaur-16-en-18-al. Kaur-16-en-18-ol + [Reduced NADPH---hemoprotein reductase] + Oxygen <=> Kaur-16-en-18-al + [Oxidized NADPH---hemoprotein reductase] + 2 H2O (R06292, EC 1.14.14.86). Catalysed by ent-kaurene oxidase: 111788623, 111797494.
(5) Kaur-16-en-18-al <=> Kaur-16-en-18-oic acid. Kaur-16-en-18-al + [Reduced NADPH---hemoprotein reductase] + Oxygen <=> Kaur-16-en-18-oic acid + [Oxidized NADPH---hemoprotein reductase] + H2O (R06293, EC 1.14.14.86). Catalysed by ent-kaurene oxidase: 111788623, 111797494.
(6) Kaur-16-en-18-oic acid <=> ent-7alpha-Hydroxykaur-16-en-19-oic acid. Kaur-16-en-18-oic acid + [Reduced NADPH---hemoprotein reductase] + Oxygen <=> ent-7alpha-Hydroxykaur-16-en-19-oic acid + [Oxidized NADPH---hemoprotein reductase] + H2O (R06294, EC 1.14.14.107). Catalysed by ent-kaurenoic acid monooxygenase: 111778200, 111791498.
(7) ent-7alpha-Hydroxykaur-16-en-19-oic acid <=> Gibberellin A12 aldehyde. ent-7alpha-Hydroxykaur-16-en-19-oic acid + [Reduced NADPH---hemoprotein reductase] + Oxygen <=> Gibberellin A12 aldehyde + [Oxidized NADPH---hemoprotein reductase] + 2 H2O (R06295, EC 1.14.14.107). Catalysed by ent-kaurenoic acid monooxygenase: 111778200, 111791498.
(8) Gibberellin A12 aldehyde <=> Gibberellin A12. Gibberellin A12 aldehyde + [Reduced NADPH---hemoprotein reductase] + Oxygen <=> Gibberellin A12 + [Oxidized NADPH---hemoprotein reductase] + H2O (R06297, EC 1.14.14.107). Catalysed by ent-kaurenoic acid monooxygenase: 111778200, 111791498.

Reaction sequence 15
(1) Gibberellin A12 <=> Gibberellin A15 open lactone. Gibberellin A12 + 2-Oxoglutarate + Oxygen <=> Gibberellin A15 open lactone + Succinate + CO2 (R06322, EC 1.14.11.12). Catalysed by gibberellin-44 dioxygenase: 111781930, 111795622, 111795623, 111795624, 111795625, 111795626, 111801914, 111802002, 111802753, 111803447, 111807498, 111808308, 111808742, 111810326.
(2) Gibberellin A15 open lactone <=> Gibberellin A24. Gibberellin A15 open lactone + 2-Oxoglutarate + Oxygen <=> Gibberellin A24 + Succinate + CO2 + H2O (R06323, EC 1.14.11.12). Catalysed by gibberellin-44 dioxygenase: 111781930, 111795622, 111795623, 111795624, 111795625, 111795626, 111801914, 111802002, 111802753, 111803447, 111807498, 111808308, 111808742, 111810326.
(3) Gibberellin A24 <=> Gibberellin A9. Gibberellin A24 <=> Gibberellin A9 + CO2 (R06326, EC 1.14.11.12). Catalysed by gibberellin-44 dioxygenase: 111781930, 111795622, 111795623, 111795624, 111795625, 111795626, 111801914, 111802002, 111802753, 111803447, 111807498, 111808308, 111808742, 111810326.
(4) Gibberellin A9 <=> Gibberellin A4. Gibberellin A9 + 2-Oxoglutarate + Oxygen <=> Gibberellin A4 + Succinate + CO2 (R06336, EC 1.14.11.15). Catalysed by gibberellin 3beta-dioxygenase: 111779061, 111798759, 111805112, 111805113, 111805114, 111805115, 111805116, 111805117, 111805912, 111807424.
(5) New starting compound: Gibberellin A53 <=> Gibberellin A44 diacid. Gibberellin A53 + 2-Oxoglutarate + Oxygen <=> Gibberellin A44 diacid + Succinate + CO2 (R05097, EC 1.14.11.12). Catalysed by gibberellin-44 dioxygenase: 111781930, 111795622, 111795623, 111795624, 111795625, 111795626, 111801914, 111802002, 111802753, 111803447, 111807498, 111808308, 111808742, 111810326.
(6) Gibberellin A44 diacid <=> Gibberellin A19. Gibberellin A44 diacid + 2-Oxoglutarate + Oxygen <=> Gibberellin A19 + Succinate + CO2 + H2O (R03806, EC 1.14.11.12). Catalysed by gibberellin-44 dioxygenase: 111781930, 111795622, 111795623, 111795624, 111795625, 111795626, 111801914, 111802002, 111802753, 111803447, 111807498, 111808308, 111808742, 111810326.
(7) Gibberellin A19 <=> Gibberellin A20. Gibberellin A19 + 2 2-Oxoglutarate + 2 Oxygen <=> Gibberellin A20 + 3 CO2 + 2 Succinate + H2O (R03807, EC 1.14.11.12). Catalysed by gibberellin-44 dioxygenase: 111781930, 111795622, 111795623, 111795624, 111795625, 111795626, 111801914, 111802002, 111802753, 111803447, 111807498, 111808308, 111808742, 111810326.
(8) Gibberellin A20 <=> Gibberellin A1. Gibberellin A20 + 2-Oxoglutarate + Oxygen <=> Gibberellin A1 + Succinate + CO2 (R03009, EC 1.14.11.15). Catalysed by gibberellin 3beta-dioxygenase: 111779061, 111798759, 111805112, 111805113, 111805114, 111805115, 111805116, 111805117, 111805912, 111807424.

Reaction sequence 16
(1) Phosphoenolpyruvate + D-Erythrose 4-phosphate <=> 2-Dehydro-3-deoxy-D-arabino-heptonate 7-phosphate. Phosphoenolpyruvate + D-Erythrose 4-phosphate + H2O <=> 2-Dehydro-3-deoxy-D-arabino-heptonate 7-phosphate + Orthophosphate (R01826, EC 2.5.1.54). Catalysed by 3-deoxy-7-phosphoheptulonate synthase: 111781874, 111793076, 111798633, 111800311, 111803479.
(2) 2-Dehydro-3-deoxy-D-arabino-heptonate 7-phosphate <=> 3-Dehydroquinate. 2-Dehydro-3-deoxy-D-arabino-heptonate 7-phosphate <=> 3-Dehydroquinate + Orthophosphate (R03083, EC 4.2.3.4). Catalysed by 3-dehydroquinate synthase: 111810430.
(3) 3-Dehydroquinate <=> 3-Dehydroshikimate. 3-Dehydroquinate <=> 3-Dehydroshikimate + H2O (R03084, EC 4.2.1.10). Catalysed by 3-dehydroquinate dehydratase / shikimate dehydrogenase: 111795483, 111804557.
(4) 3-Dehydroshikimate <=> Shikimate. Shikimate + NADP+ <=> 3-Dehydroshikimate + NADPH + H+ (R02413, EC 1.1.1.25). Catalysed by 3-dehydroquinate dehydratase / shikimate dehydrogenase: 111795483, 111804557.
(5) Shikimate <=> Shikimate 3-phosphate. ATP + Shikimate <=> ADP + Shikimate 3-phosphate (R02412, EC 2.7.1.71). Catalysed by shikimate kinase: 111777408, SK2 (111782149), 111795234, 111804571.
(6) Shikimate 3-phosphate <=> 5-O-(1-Carboxyvinyl)-3-phosphoshikimate. Phosphoenolpyruvate + Shikimate 3-phosphate <=> Orthophosphate + 5-O-(1-Carboxyvinyl)-3-phosphoshikimate (R03460, EC 2.5.1.19). Catalysed by 3-phosphoshikimate 1-carboxyvinyltransferase: 111790599, 111800485.
(7) 5-O-(1-Carboxyvinyl)-3-phosphoshikimate <=> Chorismate. 5-O-(1-Carboxyvinyl)-3-phosphoshikimate <=> Chorismate + Orthophosphate (R01714, EC 4.2.3.5). Catalysed by chorismate synthase: 111803568, 111808001.

Reaction sequence 17 (genes listed for only part of it)
(1) Campesterol <=> 22alpha-Hydroxy-campesterol. Campesterol + Oxygen + [Reduced NADPH---hemoprotein reductase] <=> 22alpha-Hydroxy-campesterol + [Oxidized NADPH---hemoprotein reductase] + H2O (R07445, EC 1.14.14.178). Catalysed by steroid 22S-hydroxylase: DWF4 (111807994); steroid 22S-hydroxylase: CYP724A1 (111808675).
(2) 22alpha-Hydroxy-campesterol <=> (22S)-22-Hydroxycampest-4-en-3-one. 22alpha-Hydroxy-campesterol + [Reduced NADPH---hemoprotein reductase] + Oxygen <=> (22S)-22-Hydroxycampest-4-en-3-one + [Oxidized NADPH---hemoprotein reductase] + 2 H2O (R07446, EC 1.14.19.79). Catalysed by 3beta,22alpha-dihydroxysteroid 3-dehydrogenase: 111782190, 111796648.
(3) (22S)-22-Hydroxycampest-4-en-3-one <=> 22alpha-Hydroxy-5alpha-campestan-3-one. (22S)-22-Hydroxycampest-4-en-3-one + NADPH + H+ <=> 22alpha-Hydroxy-5alpha-campestan-3-one + NADP+ (R07447, EC 1.3.1.22). Catalysed by steroid 5-alpha-reductase: DET2 (111790693).
(4) 22alpha-Hydroxy-5alpha-campestan-3-one <=> 3-Dehydro-6-deoxoteasterone. 22alpha-Hydroxy-5alpha-campestan-3-one + [Reduced NADPH---hemoprotein reductase] + Oxygen <=> 3-Dehydro-6-deoxoteasterone + [Oxidized NADPH---hemoprotein reductase] + H2O (R07791, EC 1.14.14.147). Catalysed by 3-epi-6-deoxocathasterone 23-monooxygenase: ROT3 (111782027); 3-epi-6-deoxocathasterone 23-monooxygenase: 111790258.
(5) 3-Dehydro-6-deoxoteasterone => 6-Deoxotyphasterol. Reaction R07473. No gene is listed for this step.
(6) 6-Deoxotyphasterol <=> 6-Deoxocastasterone. 6-Deoxotyphasterol + NADPH + H+ + Oxygen <=> 6-Deoxocastasterone + NADP+ + H2O (R07474, EC 1.14.-.-). Catalysed by typhasterol/6-deoxotyphasterol 2alpha-hydroxylase: 111788362, 111789026, 111790350.
(7) 6-Deoxocastasterone <=> 6alpha-Hydroxycastasterone. 6-Deoxocastasterone + Oxygen + [Reduced NADPH---hemoprotein reductase] <=> 6alpha-Hydroxycastasterone + H2O + [Oxidized NADPH---hemoprotein reductase] (R07450, EC 1.14.14.179). Catalysed by brassinosteroid 6-oxygenase: 111788371, 111808466.
(8) 6alpha-Hydroxycastasterone <=> Castasterone. 6alpha-Hydroxycastasterone + Oxygen + [Reduced NADPH---hemoprotein reductase] <=> Castasterone + 2 H2O + [Oxidized NADPH---hemoprotein reductase] (R07451, EC 1.14.14.179). Catalysed by brassinosteroid 6-oxygenase: 111788371, 111808466.

Reaction sequence 18
(1) Acetyl-CoA <=> Acetoacetyl-CoA. 2 Acetyl-CoA <=> CoA + Acetoacetyl-CoA (R00238, EC 2.3.1.16, 2.3.1.9). Catalysed by acetyl-CoA C-acetyltransferase: 111783306, 111792453, 111811716; acetyl-CoA acyltransferase 1: 111789904, 111795602, 111807516, 111811379.
(2) Acetoacetyl-CoA + Acetyl-CoA <=> (S)-3-Hydroxy-3-methylglutaryl-CoA. (S)-3-Hydroxy-3-methylglutaryl-CoA + CoA <=> Acetyl-CoA + H2O + Acetoacetyl-CoA (R01978, EC 2.3.3.10). Catalysed by hydroxymethylglutaryl-CoA synthase: 111801066, 111810694.
(3) (S)-3-Hydroxy-3-methylglutaryl-CoA <=> (R)-Mevalonate. (R)-Mevalonate + CoA + 2 NADP+ <=> (S)-3-Hydroxy-3-methylglutaryl-CoA + 2 NADPH + 2 H+ (R02082, EC 1.1.1.34). Catalysed by hydroxymethylglutaryl-CoA reductase (NADPH): 111777784, 111786647, 111792545, 111795892, HMG1 (111805274), 111811700.
(4) (R)-Mevalonate <=> (R)-5-Phosphomevalonate. ATP + (R)-Mevalonate <=> ADP + (R)-5-Phosphomevalonate (R02245, EC 2.7.1.36). Catalysed by mevalonate kinase: 111781542, 111798415, MK (111805143).
(5) (R)-5-Phosphomevalonate <=> (R)-5-Diphosphomevalonate. ATP + (R)-5-Phosphomevalonate <=> ADP + (R)-5-Diphosphomevalonate (R03245, EC 2.7.4.2). Catalysed by phosphomevalonate kinase: 111800823, 111811419.
(6) (R)-5-Diphosphomevalonate <=> Isopentenyl diphosphate. ATP + (R)-5-Diphosphomevalonate <=> ADP + Orthophosphate + Isopentenyl diphosphate + CO2 (R01121, EC 4.1.1.33). Catalysed by diphosphomevalonate decarboxylase: 111779924, 111801410.
(7) Isopentenyl diphosphate <=> Dimethylallyl diphosphate. Reaction R01123 (111780066, 111780067, 111784081, 111805754), as in step 8 of reaction sequence 11.

Reaction sequence 19
(1) Chorismate <=> Anthranilate. Chorismate + Ammonia <=> Anthranilate + Pyruvate + H2O (R00985, EC 4.1.3.27). Catalysed by anthranilate synthase component I: 111794422, 111808851; anthranilate synthase component II: 111785550, 111807122. Alternatively: Chorismate + L-Glutamine <=> Anthranilate + Pyruvate + L-Glutamate (R00986, EC 4.1.3.27). Catalysed by anthranilate synthase component I: 111794422, 111808851; anthranilate synthase component II: 111785550, 111807122.
(2) Anthranilate <=> N-(5-Phospho-D-ribosyl)anthranilate. N-(5-Phospho-D-ribosyl)anthranilate + Diphosphate <=> Anthranilate + 5-Phospho-alpha-D-ribose 1-diphosphate (R01073, EC 2.4.2.18). Catalysed by anthranilate phosphoribosyltransferase: TRP1 (111782771).
(3) N-(5-Phospho-D-ribosyl)anthranilate <=> 1-(2-Carboxyphenylamino)-1-deoxy-D-ribulose 5-phosphate (R03509, EC 5.3.1.24). Catalysed by phosphoribosylanthranilate isomerase: 111778669, 111806689.
(4) 1-(2-Carboxyphenylamino)-1-deoxy-D-ribulose 5-phosphate <=> Indoleglycerol phosphate. 1-(2-Carboxyphenylamino)-1-deoxy-D-ribulose 5-phosphate <=> Indoleglycerol phosphate + CO2 + H2O (R03508, EC 4.1.1.48). Catalysed by indole-3-glycerol phosphate synthase: 111811715.
(5) Indoleglycerol phosphate <=> L-Tryptophan. L-Serine + Indoleglycerol phosphate <=> L-Tryptophan + D-Glyceraldehyde 3-phosphate + H2O (R02722, EC 4.2.1.20). Catalysed by tryptophan synthase alpha chain: 111791504, 111811922; tryptophan synthase beta chain: 111788804, 111802501; tryptophan synthase beta chain: TSBTYPE2 (111809078).

Reaction sequence 20
(1) Acetyl-CoA + Oxaloacetate <=> Citrate. Citrate + CoA <=> Acetyl-CoA + H2O + Oxaloacetate (R00351, EC 2.3.3.1). Catalysed by citrate synthase: 111777415, 111779203, 111795857, 111807433.
(2) Citrate <=> cis-Aconitate. Citrate <=> cis-Aconitate + H2O (R01325, EC 4.2.1.3). Catalysed by aconitate hydratase: 111782002, 111785745, 111786127, 111792961, 111803950, 111811641.
(3) cis-Aconitate <=> Isocitrate. Isocitrate <=> cis-Aconitate + H2O (R01900, EC 4.2.1.3). Catalysed by aconitate hydratase: 111782002, 111785745, 111786127, 111792961, 111803950, 111811641.
(4) Isocitrate <=> Glyoxylate. Isocitrate <=> Succinate + Glyoxylate (R00479, EC 4.1.3.1). Catalysed by isocitrate/methylisocitrate lyase: 111777136, 111795771.
(5) Acetyl-CoA + Glyoxylate <=> (S)-Malate. (S)-Malate + CoA <=> Acetyl-CoA + H2O + Glyoxylate (R00472, EC 2.3.3.9). Catalysed by malate synthase: MLS (111783058), 111786505.
(6) (S)-Malate <=> Oxaloacetate. (S)-Malate + NAD+ <=> Oxaloacetate + NADH + H+ (R00342, EC 1.1.1.37). Catalysed by malate dehydrogenase: 111779359, 111790231, C-NAD-MDH1 (111807156); malate dehydrogenase: 111779577, 111781951, MDH (111792270), MMDH1 (111799161), 111803283, 111809931.

Reaction sequence 21
(1) L-Aspartate <=> 4-Phospho-L-aspartate. Reaction R00480 (111808020, 111808916, 111796915), as in step 1 of reaction sequence 12.
(2) 4-Phospho-L-aspartate <=> L-Aspartate 4-semialdehyde. Reaction R02291 (111781535, 111788078), as in step 2 of reaction sequence 12.
(3) L-Aspartate 4-semialdehyde <=> L-Homoserine. L-Homoserine + NAD+ <=> L-Aspartate 4-semialdehyde + NADH + H+ (R01773, EC 1.1.1.3). Catalysed by bifunctional aspartokinase / homoserine dehydrogenase 1: 111796915. Alternatively: L-Homoserine + NADP+ <=> L-Aspartate 4-semialdehyde + NADPH + H+ (R01775, EC 1.1.1.3). Catalysed by bifunctional aspartokinase / homoserine dehydrogenase 1: 111796915.
(4) L-Homoserine <=> O-Phospho-L-homoserine. ATP + L-Homoserine <=> ADP + O-Phospho-L-homoserine (R01771, EC 2.7.1.39). Catalysed by homoserine kinase: HSK (111811732).
(5) O-Phospho-L-homoserine <=> L-Threonine. O-Phospho-L-homoserine + H2O <=> L-Threonine + Orthophosphate (R01466, EC 4.2.3.1). Catalysed by threonine synthase: MTO2 (111779915), 111785191, 111785192, 111806744.

Reaction sequence 22
(1) L-Phenylalanine <=> trans-Cinnamate. Reaction R00697 (111777486, 111780357, 111780949, 111780982, 111781009, 111781011, 111781012, 111782232, 111782234, 111785821, 111801921, 111803746, 111803833, 111803837), as in step 1 of reaction sequence 3.
(2) trans-Cinnamate <=> 4-Coumarate. Reaction R02253 (111777471, 111784863, 111787467, 111795542, 111805108, 111805109), as in step 2 of reaction sequence 3.
(3) 4-Coumarate <=> p-Coumaroyl-CoA. Reaction R01616 (111779352, 111779601, 111782707, 111786342, 111788609, 111789218, 111789746, 111790242, 111793716, 111794745, ACOS5, 111802471, 111805816, 111806513, 111811409), as in step 4 of reaction sequence 3.
(4) p-Coumaroyl-CoA <=> Naringenin chalcone. p-Coumaroyl-CoA + 3 Malonyl-CoA <=> Naringenin chalcone + 4 CoA + 3 CO2 (R01613, EC 2.3.1.74). Catalysed by chalcone synthase: 111791223, 111791225, 111806631.
(5) Naringenin chalcone <=> Naringenin. Naringenin <=> Naringenin chalcone (R02446, EC 5.5.1.6). Catalysed by chalcone isomerase: CHIL (111790837), TT5 (111808121).

Reaction sequence 23
(1) 9'-cis-Neoxanthin <=> Xanthoxin. 9'-cis-Neoxanthin + Oxygen <=> Xanthoxin + C25-Allenic-apo-aldehyde (R06952, EC 1.13.11.51). Catalysed by 9-cis-epoxycarotenoid dioxygenase: 111781088, 111783358, 111792392, 111793376, 111803113, NCED6 (111807437), 111809781, 111810736.
(2) New starting compound: 9-cis-Violaxanthin <=> Xanthoxin. 9-cis-Violaxanthin + Oxygen <=> Xanthoxin + C25-Epoxy-apo-aldehyde (R06953, EC 1.13.11.51). Catalysed by 9-cis-epoxycarotenoid dioxygenase: 111781088, 111783358, 111792392, 111793376, 111803113, NCED6, 111809781, 111810736.
(3) Xanthoxin <=> Abscisic aldehyde. Xanthoxin + NAD+ <=> Abscisic aldehyde + NADH + H+ (R06954, EC 1.1.1.288). Catalysed by xanthoxin dehydrogenase: ABA2 (111808179).
(4) Abscisic aldehyde <=> Abscisate. Abscisic aldehyde + H2O + Oxygen <=> Abscisate + Hydrogen peroxide (R06957, EC 1.2.3.14). Catalysed by abscisic-aldehyde oxidase: 111795358, AAO2 (111795359), 111795360.

Reaction sequence 24
(1) 3-Methyl-2-oxobutanoic acid + Acetyl-CoA <=> alpha-Isopropylmalate. alpha-Isopropylmalate + CoA <=> Acetyl-CoA + 3-Methyl-2-oxobutanoic acid + H2O (R01213, EC 2.3.3.13). Catalysed by 2-isopropylmalate synthase: 111785528, 111786730, 111787620, 111791572.
(2) alpha-Isopropylmalate <=> (2R,3S)-3-Isopropylmalate. alpha-Isopropylmalate <=> 2-Isopropylmaleate + H2O (R03968, EC 4.2.1.33). Catalysed by 3-isopropylmalate/(R)-2-methylmalate dehydratase large subunit: IIL1 (111781516); 3-isopropylmalate/(R)-2-methylmalate dehydratase small subunit: 111785304, 111795569, 111808782. Then: (2R,3S)-3-Isopropylmalate <=> 2-Isopropylmaleate + H2O (R04001, EC 4.2.1.33). Catalysed by 3-isopropylmalate/(R)-2-methylmalate dehydratase large subunit: IIL1; 3-isopropylmalate/(R)-2-methylmalate dehydratase small subunit: 111785304, 111795569, 111808782.
(3) (2R,3S)-3-Isopropylmalate => 4-Methyl-2-oxopentanoate. (2R,3S)-3-Isopropylmalate + NAD+ <=> (2S)-2-Isopropyl-3-oxosuccinate + NADH + H+ (R04426, EC 1.1.1.85). Catalysed by 3-isopropylmalate dehydrogenase: 111789379. Then: 4-Methyl-2-oxopentanoate + CO2 <=> (2S)-2-Isopropyl-3-oxosuccinate (R01652). Non-enzymatic.

Reaction sequence 25
(1) Lycopene <=> delta-Carotene (R06963, EC 5.5.1.18). Catalysed by lycopene epsilon-cyclase: 111799301, 111805864.
(2) delta-Carotene <=> alpha-Carotene (R06962, EC 5.5.1.19). Catalysed by lycopene beta-cyclase: 111781078, 111804889.
(3) alpha-Carotene <=> Zeinoxanthin. alpha-Carotene + 2 Reduced ferredoxin + H+ + Oxygen <=> Zeinoxanthin + 2 Oxidized ferredoxin + H2O (R07530, EC 1.14.15.24, 1.14.-.-). Catalysed by beta-carotene 3-hydroxylase: 111801653, 111808948, 111809669; beta-ring hydroxylase: CYP97A3 (111810321).
(4) Zeinoxanthin <=> Lutein. Zeinoxanthin + [Reduced NADPH---hemoprotein reductase] + Oxygen <=> Lutein + [Oxidized NADPH---hemoprotein reductase] + H2O (R07531, EC 1.14.14.158). Catalysed by carotenoid epsilon hydroxylase: LUT1 (111782219).

Reaction sequence 26
(1) Violaxanthin <=> Antheraxanthin. Violaxanthin + Ascorbate <=> Antheraxanthin + Dehydroascorbate + H2O (R07178, EC 1.23.5.1). Catalysed by violaxanthin de-epoxidase: NPQ1 (111798056).
(2) Antheraxanthin <=> Zeaxanthin. Antheraxanthin + Ascorbate <=> Zeaxanthin + Dehydroascorbate + H2O (R07179, EC 1.23.5.1). Catalysed by violaxanthin de-epoxidase: NPQ1.
(3) Zeaxanthin <=> Antheraxanthin. Zeaxanthin + 2 Reduced ferredoxin + 2 H+ + Oxygen <=> Antheraxanthin + 2 Oxidized ferredoxin + H2O (R06946, EC 1.14.15.21). Catalysed by zeaxanthin epoxidase: ABA1 (111795247).
(4) Antheraxanthin <=> Violaxanthin. Antheraxanthin + 2 Reduced ferredoxin + 2 H+ + Oxygen <=> Violaxanthin + 2 Oxidized ferredoxin + H2O (R06947, EC 1.14.15.21). Catalysed by zeaxanthin epoxidase: ABA1.

Reaction sequence 27
(1) Lycopene <=> gamma-Carotene (R05341, EC 5.5.1.19). Catalysed by lycopene beta-cyclase: 111781078, 111804889.
(2) gamma-Carotene <=> beta-Carotene (R03824, EC 5.5.1.19). Catalysed by lycopene beta-cyclase: 111781078, 111804889.
(3) beta-Carotene <=> beta-Cryptoxanthin. beta-Carotene + 2 Reduced ferredoxin + H+ + Oxygen <=> beta-Cryptoxanthin + 2 Oxidized ferredoxin + H2O (R07558, EC 1.14.15.24, 1.14.-.-). Catalysed by beta-carotene 3-hydroxylase: 111801653, 111808948, 111809669; beta-ring hydroxylase: CYP97A3.
(4) beta-Cryptoxanthin <=> Zeaxanthin. beta-Cryptoxanthin + 2 Reduced ferredoxin + H+ + Oxygen <=> Zeaxanthin + 2 Oxidized ferredoxin + H2O (R07559, EC 1.14.15.24, 1.14.-.-). Catalysed by beta-carotene 3-hydroxylase: 111801653, 111808948, 111809669; beta-ring hydroxylase: CYP97A3.

This pathway is Biosynthesis of secondary metabolites - Cucurbita pepo subsp. pepo (vegetable marrow).
KEGG pathway cpep01110
